16bestgem Ectocarpus sp7: streptorubin B biosynthesis
Organism: Ectocarpus
20 reactions and 37 genes.

- acetyl-CoA + a malonyl-[acp] + H+ -> an acetoacetyl-[acp] + CoA + CO2 in the cytosol. beta-ketoacyl-ACP synthase (2), encoded by Ec_12_000650_1.
- an acetoacetyl-[acp] + NADPH + H+ -> a (3R)-3-hydroxybutanoyl-[acp] + NADP+ in the cytosol. acetoacetyl-[acyl-carrier protein] reductase, encoded by (Ec_06_009010_1) or (Ec_01_007100_1) or (Ec_04_002180_1 and Ec_04_002110_1) or (Ec_04_000930_1) or (Ec_01_004330_1) or (Ec_01_007100_1 and Ec_01_004330_1) or (Ec_17_003190_1 and Ec_17_003190_2) or (Ec_24_002090_1 and Ec_24_002070_1 and Ec_24_002110_1) or (Ec_02_006020_1).
- a (3R)-3-hydroxybutanoyl-[acp] -> H2O + a (2E)-but-2-enoyl-[acp] in the cytosol. (3R)-3-hydroxybutanoyl-[acyl-carrier-protein] hydratase, encoded by Ec_06_001380_1.
- a (2E)-but-2-enoyl-[acp] + NADH + H+ -> a butanoyl-[acp] + NAD+ in the cytosol. crotonyl-[acp] reductase, encoded by (Ec_07_005200_1) or (Ec_27_002470_1) or (Ec_05_005860_1).
- a butanoyl-[acp] + a malonyl-[acp] + H+ -> CO2 + a soluble [acyl-carrier protein] + a 3-oxohexanoyl-[acp] in the cytosol. 3-oxo-hexanoyl-[acyl-carrier protein] synthase, encoded by (Ec_27_002090_1) or (Ec_12_000640_1) or (Ec_12_007540_1) or (Ec_02_004580_1) or (Ec_12_000650_1) or (Ec_19_002030_1) or (Ec_27_003480_2 and Ec_27_003480_1 and Ec_27_003480_4 and Ec_27_003480_3) or (Ec_27_003480_2 and Ec_27_003480_1 and Ec_12_000640_1 and Ec_27_002090_1 and Ec_27_003480_4 and Ec_27_003480_3) or (Ec_27_003480_2 and Ec_27_003480_1 and Ec_12_000640_1 and Ec_27_003480_4 and Ec_27_003480_3) or (Ec_12_000600_1) or (Ec_20_000090_1 and Ec_13_004510_1 and Ec_12_008060_1 and Ec_25_000270_3 and Ec_13_004510_3 and Ec_00_010310_2 and Ec_13_004510_2 and Ec_13_004510_4 and Ec_00_010310_1 and Ec_25_000270_1).
- a 3-oxohexanoyl-[acp] + NADPH + H+ -> a (3R)-3-hydroxyhexanoyl-[acp] + NADP+ in the cytosol. 3-hydroxyhexanoyl-[acyl-carrier protein] reductase, encoded by (Ec_04_002180_1 and Ec_04_002110_1) or (Ec_01_007100_1) or (Ec_06_009010_1) or (Ec_04_000930_1) or (Ec_01_004330_1) or (Ec_01_007100_1 and Ec_01_004330_1) or (Ec_24_002090_1 and Ec_24_002070_1 and Ec_24_002110_1) or (Ec_17_003190_1 and Ec_17_003190_2) or (Ec_02_006020_1).
- a (3R)-3-hydroxyhexanoyl-[acp] -> a (2E)-hex-2-enoyl-[acp] + H2O in the cytosol. (3R)-3-Hydroxybutanoyl-[acyl-carrier-protein] hydro-lyase, encoded by Ec_06_001380_1.
- a (2E)-hex-2-enoyl-[acp] + NADH + H+ -> a hexanoyl-[acp] + NAD+ in the cytosol. trans hex-2-enoyl-[acp]-reductase, encoded by (Ec_27_002470_1) or (Ec_07_005200_1) or (Ec_05_005860_1).
- a hexanoyl-[acp] + a malonyl-[acp] + H+ -> a 3-oxooctanoyl-[acp] + CO2 + a soluble [acyl-carrier protein] in the cytosol. 3-oxo-octanoyl-[acyl-carrier protein] synthase, encoded by (Ec_27_003480_2 and Ec_27_003480_1 and Ec_27_003480_4 and Ec_27_003480_3) or (Ec_27_002090_1) or (Ec_12_000640_1) or (Ec_27_003480_2 and Ec_27_003480_1 and Ec_12_000640_1 and Ec_27_002090_1 and Ec_27_003480_4 and Ec_27_003480_3) or (Ec_27_003480_2 and Ec_27_003480_1 and Ec_12_000640_1 and Ec_27_003480_4 and Ec_27_003480_3) or (Ec_12_000600_1) or (Ec_20_000090_1 and Ec_13_004510_1 and Ec_12_008060_1 and Ec_25_000270_3 and Ec_13_004510_3 and Ec_00_010310_2 and Ec_13_004510_2 and Ec_13_004510_4 and Ec_00_010310_1 and Ec_25_000270_1) or (Ec_12_007540_1) or (Ec_02_004580_1) or (Ec_12_000650_1) or (Ec_19_002030_1).
- a 3-oxooctanoyl-[acp] + NADPH + H+ -> a (3R)-3-hydroxyoctanoyl-[acp] + NADP+ in the cytosol. 3-oxo-octanoyl-[acyl-carrier protein] reductase, encoded by (Ec_04_002180_1 and Ec_04_002110_1) or (Ec_01_007100_1) or (Ec_06_009010_1) or (Ec_04_000930_1) or (Ec_01_004330_1) or (Ec_01_007100_1 and Ec_01_004330_1) or (Ec_24_002090_1 and Ec_24_002070_1 and Ec_24_002110_1) or (Ec_17_003190_1 and Ec_17_003190_2) or (Ec_02_006020_1).
- a (3R)-3-hydroxyoctanoyl-[acp] -> a (2E)-oct-2-enoyl-[acp] + H2O in the cytosol. (3R)-3-hydroxyoctanoyl-[acyl-carrier protein] hydro-lyase (oct-2-enoyl-[acyl-carrier protein]-forming), encoded by Ec_06_001380_1.
- a (2E)-oct-2-enoyl-[acp] + NADH + H+ -> an octanoyl-[acp] + NAD+ in the cytosol. trans oct-2-enoyl-[acp] reductase, encoded by (Ec_27_002470_1) or (Ec_07_005200_1) or (Ec_05_005860_1).
- an octanoyl-[acp] + a malonyl-[acp] + H+ -> a 3-oxodecanoyl-[acp] + CO2 + a soluble [acyl-carrier protein] in the cytosol. 3-oxo-decanoyl-[acyl-carrier protein] synthase, encoded by (Ec_27_003480_2 and Ec_27_003480_1 and Ec_27_003480_4 and Ec_27_003480_3) or (Ec_12_000640_1) or (Ec_27_002090_1) or (Ec_27_003480_2 and Ec_27_003480_1 and Ec_12_000640_1 and Ec_27_003480_4 and Ec_27_003480_3) or (Ec_12_000600_1).
- a 3-oxodecanoyl-[acp] + NADPH + H+ -> a (3R)-3-hydroxydecanoyl-[acp] + NADP+ in the cytosol. 3-oxo-decanoyl-[acyl-carrier protein] reductase, encoded by (Ec_01_004330_1) or (Ec_01_007100_1) or (Ec_06_009010_1) or (Ec_02_006020_1) or (Ec_04_002180_1 and Ec_04_002110_1) or (Ec_04_000930_1) or (Ec_17_003190_1 and Ec_17_003190_2) or (Ec_01_007100_1 and Ec_01_004330_1) or (Ec_24_002090_1 and Ec_24_002070_1 and Ec_24_002110_1).
- a (3R)-3-hydroxydecanoyl-[acp] -> a (2E)-dec-2-enoyl-[acp] + H2O in the cytosol. (3R)-3-hydroxydecanoyl-[acyl-carrier protein] hydro-lyase, encoded by Ec_06_001380_1.
- a (2E)-dec-2-enoyl-[acp] + NADH + H+ -> a decanoyl-[acp] + NAD+ in the cytosol. trans-Δ2-decenoyl-[acp]-reductase, encoded by (Ec_07_005200_1) or (Ec_27_002470_1) or (Ec_05_005860_1).
- a decanoyl-[acp] + a malonyl-[acp] + H+ -> a 3-oxododecanoyl-[acp] + CO2 + a soluble [acyl-carrier protein] in the cytosol. 3-oxo-dodecanoyl-[acyl-carrier protein] synthase, encoded by (Ec_27_003480_2 and Ec_27_003480_1 and Ec_27_003480_4 and Ec_27_003480_3) or (Ec_27_002090_1) or (Ec_12_000640_1) or (Ec_27_003480_2 and Ec_27_003480_1 and Ec_12_000640_1 and Ec_27_003480_4 and Ec_27_003480_3) or (Ec_12_000600_1).
- a 3-oxododecanoyl-[acp] + NADPH + H+ -> a (3R)-3-hydroxydodecanoyl-[acp] + NADP+ in the cytosol. 3-oxo-dodecanoyl-[acyl-carrier protein] reductase, encoded by (Ec_04_002180_1 and Ec_04_002110_1) or (Ec_01_007100_1) or (Ec_06_009010_1) or (Ec_04_000930_1) or (Ec_01_004330_1) or (Ec_01_007100_1 and Ec_01_004330_1) or (Ec_24_002090_1 and Ec_24_002070_1 and Ec_24_002110_1) or (Ec_17_003190_1 and Ec_17_003190_2) or (Ec_02_006020_1).
- a (3R)-3-hydroxydodecanoyl-[acp] -> a (2E)-dodec-2-enoyl-[acp] + H2O in the cytosol. (3R)-3-Hydroxybutanoyl-[acyl-carrier-protein] hydro-lyase, encoded by Ec_06_001380_1.
- a (2E)-dodec-2-enoyl-[acp] + NADH + H+ -> a dodecanoyl-[acp] + NAD+ in the cytosol. trans dodec-2-enoyl-[acp] reductase, encoded by (Ec_07_005200_1) or (Ec_27_002470_1) or (Ec_05_005860_1).

Genes: Ec_12_000650_1, Ec_06_001380_1, Ec_06_009010_1, Ec_01_007100_1, Ec_04_002180_1, Ec_04_002110_1, Ec_04_000930_1, Ec_01_004330_1, Ec_17_003190_1, Ec_17_003190_2, Ec_24_002090_1, Ec_24_002070_1, Ec_24_002110_1, Ec_02_006020_1, Ec_27_002090_1, Ec_12_000640_1, Ec_12_007540_1, Ec_02_004580_1, Ec_19_002030_1, Ec_27_003480_2, Ec_27_003480_1, Ec_27_003480_4, Ec_27_003480_3, Ec_12_000600_1, Ec_20_000090_1, Ec_13_004510_1, Ec_12_008060_1, Ec_25_000270_3, Ec_13_004510_3, Ec_00_010310_2, Ec_13_004510_2, Ec_13_004510_4, Ec_00_010310_1, Ec_25_000270_1, Ec_07_005200_1, Ec_27_002470_1, Ec_05_005860_1